Galagan2015 (erolkavvas/iEK1011_materials), a genome-scale metabolic model of Mycobacterium tuberculosis H37Rv: subsystems with one or two reactions

Glyceraldehyde metabolism
1. glyceraldehyde dehydrogenase aldC (R5)
   NAD + T3 → DGLYCERATE + NADH  (cytoplasm)
   Genes: aldC [Rv2858c] or Rv0458

Glycerate metabolism
1. conserved hypothetical protein belonging to the glycerate kinase family (R6)
   DGLYCERATE + ATP → 3PG + ADP  (cytoplasm)
   Genes: Rv2205c

Peptidoglycan Metabolism
1. inositol-1-phosphate synthase, Ino1 (R22)
   bDG6P ⇌ IP  (cytoplasm)
   Genes: ino1 [Rv0046c] or (pgsA1 [Rv2612c] and pgsA2 [Rv1822])

Fatty acid metabolism
1. myoinositol phosphatase (R23)
   IP → MI + PI  (cytoplasm)
   Genes: suhB [Rv2701c]

Other amino acid metabolism
1. formate dehydrogenase fdhF (R32)
   FOR + NAD → NADH + CO2  (cytoplasm)
   Genes: fdhF [Rv2900c]

Gluconeogenesis
1. fructose-bisphosphatase (R43)
   FDP → PI + F6P  (cytoplasm)
   Genes: glpX [Rv1099c]

Methylmalonyl pathway
1. methylmalonyl-CoA decarboxylase (R80)
   SMMALONYLCOA → PROPIONYLCOA + CO2  (cytoplasm)
   Genes: accD2 [Rv0974c] or accD5 [Rv3280]

Nitrogen metabolism
1. nitrate reductase narGHIJ, or fused narX (R114)
   NO3 + MKH2 + 0.001 MOLYBDENUM → NO2 + MK + 2 H  (cytoplasm)
   Genes: (narG [Rv1161] and narH [Rv1162] and narI [Rv1164] and narJ [Rv1163]) or narX [Rv1736c]

Energy metabolism
1. Complex V: ATP synthase (atpABCDEFGH) (R128)
   4 H + PI + ADP ⇌ ATP  (cytoplasm)
   Genes: atpA [Rv1308] and atpB [Rv1304] and atpC [Rv1311] and atpD [Rv1310] and atpE [Rv1305] and atpF [Rv1306] and atpG [Rv1309] and atpH [Rv1307]
2. Possible Mg2+ Transport P-Type ATPase C MGTC (R129)
   ATP → PI + ADP  (cytoplasm)
   Genes: mgtC [Rv1811]

Miscellaneous
1. Inorganic pyrophosphatase (R130)
   PPi → 2 PI  (cytoplasm)
   Genes: ppa [Rv3628]
2. proton-pumping inorganic diphosphatase (R131)
   PPi → H + 2 PI  (cytoplasm)
   Genes: ppa [Rv3628]

Purine Metabolism
1. polyphosphate kinase (R132)
   ATP + (n_1)POLYP ⇌ (n)POLYP + ADP  (cytoplasm)
   Genes: ppk1 [Rv2984]

Amino acid degradation, The aspartate family, methionine
1. spontaneous (R183)
   PI + O2 + OBUT → CO2 + PROPIONYLP  (cytoplasm)

Pentose Phosphate Pathway
1. ribose-phosphate diphosphokinase (R287)
   ATP + R5P ⇌ PRPP + AMP  (cytoplasm)
   Genes: prsA [Rv1017c]

Other nucleotide metabolism
1. Probable 5'-Methylthioadenosine Phosphorylase PNP (R332)
   5MTA + PI → MTR1P + AD  (cytoplasm)
   Genes: Rv0535

Nucleotide sugar metabolism
1. adenosine kinase (R351b)
   ATP + ADN ⇌ AMP + ADP  (cytoplasm)
   Genes: adoK [Rv2202c]

Nicotinamide nucleotides biosynthesis
1. NAD synthetase (NH3-dependent), nadE (R369)
   NH3 + NAAD + ATP → PPi + NAD + AMP  (cytoplasm)
   Genes: nadE [Rv2438c]

Biomass synthesis
1. BIOMASSe
   0.186 LAM + 0.05 SMALLMOLECULES + 0.016 TAGbio + 47 ATP + 0.022 DNA + 0.214 Protein + 0.006 PE + 0.036 RNA + 0.208 MAPC + 0.035 P_L_GLX + 0.04 PIMS → 47 PI + 47 ADP  (cytoplasm)

Cholesterol catabolism
1. R932
   ATP [cytoplasm] + CHOLESTEROL [extracellular] ⇌ PI [cytoplasm] + ADP [cytoplasm] + CHOLESTEROL [cytoplasm]
   Genes: (yrbE4A [Rv3501c] and yrbE4B [Rv3500c]) and (mce4C [Rv3497c] and Rv3492c and Rv3493c and mce4F [Rv3494c] and lprN [Rv3495c] and mce4D [Rv3496c] and mce4B [Rv3498c] and mce4A [Rv3499c]) and mkl [Rv0655]
2. R933
   3 COA + 18 NAD + CHOLESTEROL → ACCOA + 18 NADH + 2 PROPIONYLCOA + ANDROSTENEDIONE  (cytoplasm)
   Genes: (Rv1106c or choD [Rv3409c]) and (cyp125 [Rv3545c] or cyp142 [Rv3518c]) and fadA5 [Rv3546] and fadD36 [Rv1193] and fadD19 [Rv3515c] and fadE25 [Rv3274c] and fadE28 [Rv3544c] and fadE29 [Rv3543c] and fadE30 [Rv3560c] and fadE32 [Rv3563] and fadE33 [Rv3564] and fadE34 [Rv3573c] and ltp2 [Rv3540c]